A KEGG organism pathway
Organism: Enterobacter pseudoroggenkampii (Prokaryotes > Bacteria > Enterobacteria > Enterobacter) (part 4 of 10)
Projected from a reference pathway through KEGG orthologs, so not all of it need apply to this organism.

## Reaction sequence 29
7. Pyridoxine phosphate <=> Pyridoxal phosphate. Pyridoxine phosphate + Oxygen <=> Hydrogen peroxide + Pyridoxal phosphate (R00278, EC 1.4.3.5). Catalysed by pyridoxamine 5'-phosphate oxidase: pdxH (QVH39_09845).

## Reaction sequence 30
1. D-Fructose 6-phosphate <=> D-Glucosamine 6-phosphate. L-Glutamine + D-Fructose 6-phosphate <=> L-Glutamate + D-Glucosamine 6-phosphate (R00768, EC 2.6.1.16). Catalysed by glutamine---fructose-6-phosphate transaminase (isomerizing): glmS (QVH39_23115).
2. D-Glucosamine 6-phosphate <=> alpha-D-Glucosamine 1-phosphate. alpha-D-Glucosamine 1-phosphate <=> D-Glucosamine 6-phosphate (R02060, EC 5.4.2.10). Catalysed by phosphoglucosamine mutase: glmM (QVH39_20515).
3. alpha-D-Glucosamine 1-phosphate <=> N-Acetyl-alpha-D-glucosamine 1-phosphate. Acetyl-CoA + alpha-D-Glucosamine 1-phosphate <=> CoA + N-Acetyl-alpha-D-glucosamine 1-phosphate (R05332, EC 2.3.1.157). Catalysed by bifunctional UDP-N-acetylglucosamine pyrophosphorylase / glucosamine-1-phosphate N-acetyltransferase: glmU (QVH39_23110).
4. N-Acetyl-alpha-D-glucosamine 1-phosphate <=> UDP-N-acetyl-alpha-D-glucosamine. UTP + N-Acetyl-alpha-D-glucosamine 1-phosphate <=> Diphosphate + UDP-N-acetyl-alpha-D-glucosamine (R00416, EC 2.7.7.23). Catalysed by bifunctional UDP-N-acetylglucosamine pyrophosphorylase / glucosamine-1-phosphate N-acetyltransferase: glmU.
5. UDP-N-acetyl-alpha-D-glucosamine <=> UDP-N-acetyl-3-(1-carboxyvinyl)-D-glucosamine. Phosphoenolpyruvate + UDP-N-acetyl-alpha-D-glucosamine <=> UDP-N-acetyl-3-(1-carboxyvinyl)-D-glucosamine + Orthophosphate (R00660, EC 2.5.1.7). Catalysed by UDP-N-acetylglucosamine 1-carboxyvinyltransferase: murA (QVH39_20590).
6. UDP-N-acetyl-3-(1-carboxyvinyl)-D-glucosamine <=> UDP-N-acetylmuramate. UDP-N-acetylmuramate + NAD+ <=> UDP-N-acetyl-3-(1-carboxyvinyl)-D-glucosamine + NADH + H+ (R03191, EC 1.3.1.98). Catalysed by UDP-N-acetylmuramate dehydrogenase: murB (QVH39_22080). Alternatively: UDP-N-acetylmuramate + NADP+ <=> UDP-N-acetyl-3-(1-carboxyvinyl)-D-glucosamine + NADPH + H+ (R03192, EC 1.3.1.98). Catalysed by UDP-N-acetylmuramate dehydrogenase: murB.

## Reaction sequence 31
1. Chorismate <=> Anthranilate. Chorismate + Ammonia <=> Anthranilate + Pyruvate + H2O (R00985, EC 4.1.3.27). Catalysed by anthranilate synthase component I: QVH39_13120; anthranilate synthase/phosphoribosyltransferase: trpD (QVH39_13125). Alternatively: Chorismate + L-Glutamine <=> Anthranilate + Pyruvate + L-Glutamate (R00986, EC 4.1.3.27). Catalysed by anthranilate synthase component I: QVH39_13120; anthranilate synthase/phosphoribosyltransferase: trpD.
2. Anthranilate <=> N-(5-Phospho-D-ribosyl)anthranilate. N-(5-Phospho-D-ribosyl)anthranilate + Diphosphate <=> Anthranilate + 5-Phospho-alpha-D-ribose 1-diphosphate (R01073, EC 2.4.2.18). Catalysed by anthranilate synthase/phosphoribosyltransferase: trpD.
3. N-(5-Phospho-D-ribosyl)anthranilate <=> 1-(2-Carboxyphenylamino)-1-deoxy-D-ribulose 5-phosphate (R03509, EC 5.3.1.24). Catalysed by indole-3-glycerol phosphate synthase / phosphoribosylanthranilate isomerase: trpCF (QVH39_13130).
4. 1-(2-Carboxyphenylamino)-1-deoxy-D-ribulose 5-phosphate <=> Indoleglycerol phosphate. 1-(2-Carboxyphenylamino)-1-deoxy-D-ribulose 5-phosphate <=> Indoleglycerol phosphate + CO2 + H2O (R03508, EC 4.1.1.48). Catalysed by indole-3-glycerol phosphate synthase / phosphoribosylanthranilate isomerase: trpCF.
5. Indoleglycerol phosphate <=> L-Tryptophan. L-Serine + Indoleglycerol phosphate <=> L-Tryptophan + D-Glyceraldehyde 3-phosphate + H2O (R02722, EC 4.2.1.20). Catalysed by tryptophan synthase alpha chain: trpA (QVH39_13140); tryptophan synthase beta chain: trpB (QVH39_13135).

## Reaction sequence 32
1. L-Glutamine <=> Carbamoyl phosphate. 2 ATP + L-Glutamine + HCO3- + H2O <=> 2 ADP + Orthophosphate + L-Glutamate + Carbamoyl phosphate (R00575, EC 6.3.5.5). Catalysed by carbamoyl-phosphate synthase large subunit: carB (QVH39_03335); carbamoyl-phosphate synthase small subunit: carA (QVH39_03330).
2. Carbamoyl phosphate <=> N-Carbamoyl-L-aspartate. Carbamoyl phosphate + L-Aspartate <=> Orthophosphate + N-Carbamoyl-L-aspartate (R01397, EC 2.1.3.2). Catalysed by aspartate carbamoyltransferase catalytic subunit: pyrB (QVH39_02495); aspartate carbamoyltransferase regulatory subunit: pyrI (QVH39_02490).
3. N-Carbamoyl-L-aspartate <=> (S)-Dihydroorotate. (S)-Dihydroorotate + H2O <=> N-Carbamoyl-L-aspartate (R01993, EC 3.5.2.3). Catalysed by dihydroorotase: QVH39_02425, pyrC (QVH39_08560).
4. (S)-Dihydroorotate <=> Orotate. (S)-Dihydroorotate + Quinone <=> Orotate + Hydroquinone (R01868, EC 1.3.5.2). Catalysed by dihydroorotate dehydrogenase: pyrD (QVH39_07640).
5. Orotate + 5-Phospho-alpha-D-ribose 1-diphosphate <=> Orotidine 5'-phosphate. Orotidine 5'-phosphate + Diphosphate <=> Orotate + 5-Phospho-alpha-D-ribose 1-diphosphate (R01870, EC 2.4.2.10). Catalysed by orotate phosphoribosyltransferase: pyrE (QVH39_00465).
6. Orotidine 5'-phosphate <=> UMP. Orotidine 5'-phosphate <=> UMP + CO2 (R00965, EC 4.1.1.23). Catalysed by orotidine-5'-phosphate decarboxylase: pyrF (QVH39_13030).

## Reaction sequence 33
1. Acetyl-CoA + Oxaloacetate <=> Citrate. Reaction R00351 (QVH39_06325), as in step 1 of reaction sequence 4.
2. Citrate <=> cis-Aconitate. Reaction R01325 (acnA, acnB), as in step 2 of reaction sequence 4.
3. cis-Aconitate <=> Isocitrate. Reaction R01900 (acnA, acnB), as in step 2 of reaction sequence 4.
4. Isocitrate <=> Glyoxylate. Isocitrate <=> Succinate + Glyoxylate (R00479, EC 4.1.3.1). Catalysed by isocitrate/methylisocitrate lyase: aceA (QVH39_01170).
5. Acetyl-CoA + Glyoxylate <=> (S)-Malate. (S)-Malate + CoA <=> Acetyl-CoA + H2O + Glyoxylate (R00472, EC 2.3.3.9). Catalysed by malate synthase: aceB (QVH39_01165).
6. (S)-Malate <=> Oxaloacetate. Reaction R00342 (mdh), as in step 10 of reaction sequence 4.

## Reaction sequence 34
1. UDP-glucose <=> UDP-glucuronate. UDP-glucose + H2O + 2 NAD+ <=> UDP-glucuronate + 2 NADH + 2 H+ (R00286, EC 1.1.1.22). Catalysed by UDPglucose 6-dehydrogenase: ugd (QVH39_15165).
2. UDP-glucuronate <=> UDP-L-Ara4O. UDP-glucuronate + NAD+ <=> UDP-L-Ara4O + CO2 + NADH + H+ (R07658, EC 1.1.1.305). Catalysed by UDP-4-amino-4-deoxy-L-arabinose formyltransferase / UDP-glucuronic acid dehydrogenase (UDP-4-keto-hexauronic acid decarboxylating): arnA (QVH39_21825).
3. UDP-L-Ara4O <=> UDP-L-Ara4N. UDP-L-Ara4O + L-Glutamate <=> UDP-L-Ara4N + 2-Oxoglutarate (R07659, EC 2.6.1.87). Catalysed by UDP-4-amino-4-deoxy-L-arabinose-oxoglutarate aminotransferase: arnB (QVH39_21835).
4. UDP-L-Ara4N <=> UDP-L-Ara4FN. 10-Formyltetrahydrofolate + UDP-L-Ara4N <=> Tetrahydrofolate + UDP-L-Ara4FN (R07660, EC 2.1.2.13). Catalysed by UDP-4-amino-4-deoxy-L-arabinose formyltransferase / UDP-glucuronic acid dehydrogenase (UDP-4-keto-hexauronic acid decarboxylating): arnA.
5. UDP-L-Ara4FN <=> Undecaprenyl phosphate alpha-L-Ara4FN. UDP-L-Ara4FN + di-trans,poly-cis-Undecaprenyl phosphate <=> Undecaprenyl phosphate alpha-L-Ara4FN + UDP (R07661, EC 2.4.2.53). Catalysed by undecaprenyl-phosphate 4-deoxy-4-formamido-L-arabinose transferase: arnC (QVH39_21830).
6. Undecaprenyl phosphate alpha-L-Ara4FN <=> Undecaprenyl phosphate alpha-L-Ara4N. Undecaprenyl phosphate alpha-L-Ara4FN + H2O <=> Undecaprenyl phosphate alpha-L-Ara4N + Formate (R07662, EC 3.5.1.-). Catalysed by undecaprenyl phosphate-alpha-L-ara4FN deformylase: arnD (QVH39_21820).

## Reaction sequence 35
1. D-Glucose 1-phosphate <=> ADP-glucose. ATP + D-Glucose 1-phosphate <=> Diphosphate + ADP-glucose (R00948, EC 2.7.7.27). Catalysed by glucose-1-phosphate adenylyltransferase: glgC (QVH39_21660).
2. ADP-glucose <=> Amylose. ADP-glucose + Amylose <=> ADP + Amylose (R02421, EC 2.4.1.21). Catalysed by starch synthase: glgA (QVH39_21655).
3. Amylose <=> Starch (R02110, EC 2.4.1.18). Catalysed by 1,4-alpha-glucan branching enzyme: glgB (QVH39_21670).
4. Starch <=> Maltodextrin. Starch + n H2O <=> (n+1) Maltodextrin (R11261, EC 3.2.1.68). Catalysed by isoamylase: glgX (QVH39_11865).
5. Maltodextrin <=> 1-alpha-D-[(1->4)-alpha-D-Glucosyl](n-1)-alpha-D-glucopyranoside (R01824, EC 5.4.99.15). Catalysed by (1->4)-alpha-D-glucan 1-alpha-D-glucosylmutase: treY (QVH39_11870).
6. 1-alpha-D-[(1->4)-alpha-D-Glucosyl](n-1)-alpha-D-glucopyranoside <=> alpha,alpha-Trehalose. 1-alpha-D-[(1->4)-alpha-D-Glucosyl](n-1)-alpha-D-glucopyranoside + H2O <=> alpha,alpha-Trehalose + Maltodextrin (R11256, EC 3.2.1.141). Catalysed by maltooligosyltrehalose trehalohydrolase: treZ (QVH39_11875).

## Reaction sequence 36
1. UDP <=> dUDP. Reaction R02018 (nrdA, nrdE, nrdB, nrdF), as in step 7 of reaction sequence 23.
2. dUDP <=> dUTP. Reaction R02331 (ndk), as in step 8 of reaction sequence 23.
3. dUTP <=> dUMP. dUTP + H2O <=> dUMP + Diphosphate (R02100, EC 3.6.1.23). Catalysed by dUTP diphosphatase: dut (QVH39_00475).
4. dUMP <=> dTMP. dUMP + 5,10-Methylenetetrahydrofolate <=> Dihydrofolate + dTMP (R02101, EC 2.1.1.45). Catalysed by thymidylate synthase: QVH39_02620, thyA (QVH39_18800).
5. dTMP <=> dTDP. ATP + dTMP <=> ADP + dTDP (R02094, EC 2.7.4.9). Catalysed by dTMP kinase: tmk (QVH39_08740).
6. dTDP <=> dTTP. ATP + dTDP <=> ADP + dTTP (R02093, EC 2.7.4.6). Catalysed by nucleoside-diphosphate kinase: ndk.

## Reaction sequence 37
1. L-Glutamate <=> N-Acetyl-L-glutamate. Acetyl-CoA + L-Glutamate <=> CoA + N-Acetyl-L-glutamate (R00259, EC 2.3.1.1). Catalysed by amino-acid N-acetyltransferase: argA (QVH39_18755).
2. N-Acetyl-L-glutamate <=> N-Acetyl-L-glutamate 5-phosphate. ATP + N-Acetyl-L-glutamate <=> ADP + N-Acetyl-L-glutamate 5-phosphate (R02649, EC 2.7.2.8). Catalysed by acetylglutamate kinase: argB (QVH39_22580).
3. N-Acetyl-L-glutamate 5-phosphate <=> N-Acetyl-L-glutamate 5-semialdehyde. N-Acetyl-L-glutamate 5-semialdehyde + Orthophosphate + NADP+ <=> N-Acetyl-L-glutamate 5-phosphate + NADPH + H+ (R03443, EC 1.2.1.38). Catalysed by N-acetyl-gamma-glutamyl-phosphate reductase: argC (QVH39_22585).
4. N-Acetyl-L-glutamate 5-semialdehyde <=> N-Acetylornithine. N-Acetylornithine + 2-Oxoglutarate <=> N-Acetyl-L-glutamate 5-semialdehyde + L-Glutamate (R02283, EC 2.6.1.11). Catalysed by acetylornithine/N-succinyldiaminopimelate aminotransferase: QVH39_21410.
5. N-Acetylornithine <=> L-Ornithine. N-Acetylornithine + H2O <=> Acetate + L-Ornithine (R00669, EC 3.5.1.16). Catalysed by acetylornithine deacetylase: argE (QVH39_22590).

## Reaction sequence 38
1. IMP <=> Xanthosine 5'-phosphate. IMP + NAD+ + H2O <=> Xanthosine 5'-phosphate + NADH + H+ (R01130, EC 1.1.1.205). Catalysed by IMP dehydrogenase: guaB (QVH39_17210).
2. Xanthosine 5'-phosphate <=> GMP. ATP + Xanthosine 5'-phosphate + Ammonia <=> AMP + Diphosphate + GMP (R01230, EC 6.3.5.2). Catalysed by GMP synthase (glutamine-hydrolysing): QVH39_15640, guaA (QVH39_17205). Alternatively: ATP + Xanthosine 5'-phosphate + L-Glutamine + H2O <=> AMP + Diphosphate + GMP + L-Glutamate (R01231, EC 6.3.5.2). Catalysed by GMP synthase (glutamine-hydrolysing): QVH39_15640, guaA.
3. GMP <=> GDP. ATP + GMP <=> ADP + GDP (R00332, EC 2.7.4.8). Catalysed by guanylate kinase: gmk (QVH39_00440).
4. GDP <=> GTP. ATP + GDP <=> ADP + GTP (R00330, EC 2.7.4.6). Catalysed by nucleoside-diphosphate kinase: ndk.

## Reaction sequence 39
1. UMP <=> UDP. ATP + UMP <=> ADP + UDP (R00158, EC 2.7.4.22). Catalysed by uridylate kinase: pyrH (QVH39_03985).
2. UDP <=> UTP. ATP + UDP <=> ADP + UTP (R00156, EC 2.7.4.6). Catalysed by nucleoside-diphosphate kinase: ndk.
3. UTP <=> CTP. ATP + UTP + Ammonia <=> ADP + Orthophosphate + CTP (R00571, EC 6.3.4.2). Catalysed by CTP synthase: pyrG (QVH39_18605). Alternatively: ATP + UTP + L-Glutamine + H2O <=> ADP + Orthophosphate + CTP + L-Glutamate (R00573, EC 6.3.4.2). Catalysed by CTP synthase: pyrG.
4. CTP <=> CDP. ATP + CDP <=> ADP + CTP (R00570, EC 2.7.4.6). Catalysed by nucleoside-diphosphate kinase: ndk.

## Reaction sequence 40
1. Putrescine <=> gamma-L-Glutamylputrescine. ATP + L-Glutamate + Putrescine <=> ADP + Orthophosphate + gamma-L-Glutamylputrescine (R07414, EC 6.3.1.11). Catalysed by gamma-glutamylputrescine synthase: QVH39_10225, QVH39_15665.
2. gamma-L-Glutamylputrescine <=> gamma-Glutamyl-gamma-aminobutyraldehyde. gamma-L-Glutamylputrescine + H2O + Oxygen <=> gamma-Glutamyl-gamma-aminobutyraldehyde + Ammonia + Hydrogen peroxide (R07415, EC 1.4.3.-). Catalysed by gamma-glutamylputrescine oxidase: QVH39_10205.
3. gamma-Glutamyl-gamma-aminobutyraldehyde <=> 4-(L-gamma-Glutamylamino)butanoate. gamma-Glutamyl-gamma-aminobutyraldehyde + NAD+ + H2O <=> 4-(L-gamma-Glutamylamino)butanoate + NADH + H+ (R07417, EC 1.2.1.99). Catalysed by 4-(gamma-glutamylamino)butanal dehydrogenase: puuC (QVH39_10210). Alternatively: gamma-Glutamyl-gamma-aminobutyraldehyde + NADP+ + H2O <=> 4-(L-gamma-Glutamylamino)butanoate + NADPH + H+ (R07418, EC 1.2.1.99). Catalysed by 4-(gamma-glutamylamino)butanal dehydrogenase: puuC.
4. 4-(L-gamma-Glutamylamino)butanoate <=> 4-Aminobutanoate. 4-(L-gamma-Glutamylamino)butanoate + H2O <=> 4-Aminobutanoate + L-Glutamate (R07419, EC 3.5.1.94). Catalysed by gamma-glutamyl-gamma-aminobutyrate hydrolase: puuD (QVH39_10220).

## Reaction sequence 41
1. D-Glucuronate <=> D-Fructuronate (R01482, EC 5.3.1.12). Catalysed by glucuronate isomerase: uxaC (QVH39_20190).
2. D-Fructuronate <=> D-Mannonate. D-Mannonate + NAD+ <=> D-Fructuronate + NADH + H+ (R02454, EC 1.1.1.57). Catalysed by fructuronate reductase: QVH39_10470.
3. D-Mannonate <=> 2-Dehydro-3-deoxy-D-gluconate. D-Mannonate <=> 2-Dehydro-3-deoxy-D-gluconate + H2O (R05606, EC 4.2.1.8). Catalysed by mannonate dehydratase: uxuA (QVH39_15765); mannonate dehydratase: QVH39_10455.
4. 2-Dehydro-3-deoxy-D-gluconate <=> 2-Dehydro-3-deoxy-6-phospho-D-gluconate. ATP + 2-Dehydro-3-deoxy-D-gluconate <=> ADP + 2-Dehydro-3-deoxy-6-phospho-D-gluconate (R01541, EC 2.7.1.45). Catalysed by 2-dehydro-3-deoxygluconokinase: QVH39_00905, QVH39_22005.
5. 2-Dehydro-3-deoxy-6-phospho-D-gluconate <=> Pyruvate + D-Glyceraldehyde 3-phosphate. 2-Dehydro-3-deoxy-6-phospho-D-gluconate <=> D-Glyceraldehyde 3-phosphate + Pyruvate (R05605, EC 4.1.2.14). Catalysed by 2-dehydro-3-deoxyphosphogluconate aldolase / (4S)-4-hydroxy-2-oxoglutarate aldolase: kdgA (QVH39_14290).

## Reaction sequence 42
1. Sedoheptulose 7-phosphate <=> D-glycero-beta-D-manno-Heptose 7-phosphate (R05645, EC 5.3.1.28). Catalysed by D-sedoheptulose 7-phosphate isomerase: lpcA (QVH39_04265).
2. D-glycero-beta-D-manno-Heptose 7-phosphate <=> D-glycero-beta-D-manno-Heptose 1,7-bisphosphate. ATP + D-glycero-beta-D-manno-Heptose 7-phosphate <=> ADP + D-glycero-beta-D-manno-Heptose 1,7-bisphosphate (R05646, EC 2.7.1.167). Catalysed by D-beta-D-heptose 7-phosphate kinase / D-beta-D-heptose 1-phosphate adenosyltransferase: hldE (QVH39_19735).
3. D-glycero-beta-D-manno-Heptose 1,7-bisphosphate <=> D-glycero-beta-D-manno-Heptose 1-phosphate. D-glycero-beta-D-manno-Heptose 1,7-bisphosphate + H2O <=> D-glycero-beta-D-manno-Heptose 1-phosphate + Orthophosphate (R05647, EC 3.1.3.82). Catalysed by D-glycero-D-manno-heptose 1,7-bisphosphate phosphatase: gmhB (QVH39_04130).
4. D-glycero-beta-D-manno-Heptose 1-phosphate <=> ADP-D-glycero-beta-D-manno-heptose. ATP + D-glycero-beta-D-manno-Heptose 1-phosphate <=> Diphosphate + ADP-D-glycero-beta-D-manno-heptose (R05644, EC 2.7.7.70). Catalysed by D-beta-D-heptose 7-phosphate kinase / D-beta-D-heptose 1-phosphate adenosyltransferase: hldE.
5. ADP-D-glycero-beta-D-manno-heptose <=> ADP-L-glycero-beta-D-manno-heptose (R05176, EC 5.1.3.20). Catalysed by ADP-L-glycero-D-manno-heptose 6-epimerase: rfaD (QVH39_00555).

## Reaction sequence 43
1. L-Aspartate <=> Iminoaspartate. L-Aspartate + Oxygen <=> Iminoaspartate + Hydrogen peroxide (R00481, EC 1.4.3.16). Catalysed by L-aspartate oxidase: nadB (QVH39_17525).
2. Iminoaspartate <=> Quinolinate. Quinolinate + 2 H2O + Orthophosphate <=> Iminoaspartate + Glycerone phosphate (R04292, EC 2.5.1.72). Catalysed by quinolinate synthase: nadA (QVH39_06450).
3. Quinolinate <=> Nicotinate D-ribonucleotide. Nicotinate D-ribonucleotide + Diphosphate + CO2 <=> Quinolinate + 5-Phospho-alpha-D-ribose 1-diphosphate (R03348, EC 2.4.2.19). Catalysed by nicotinate-nucleotide pyrophosphorylase (carboxylating): nadC (QVH39_03645).
4. Nicotinate D-ribonucleotide <=> Deamino-NAD+. ATP + Nicotinate D-ribonucleotide <=> Diphosphate + Deamino-NAD+ (R03005, EC 2.7.7.1, 2.7.7.18). Catalysed by nicotinate-nucleotide adenylyltransferase: nadD (QVH39_06055); HTH-type transcriptional regulator, transcriptional repressor of NAD biosynthesis genes: nadR (QVH39_03135).
5. Deamino-NAD+ <=> NAD+. ATP + Deamino-NAD+ + Ammonia <=> AMP + Diphosphate + NAD+ (R00189, EC 6.3.1.5). Catalysed by NAD+ synthase: nadE (QVH39_09215).

## Reaction sequence 44
1. L-Valine <=> 3-Methyl-2-oxobutanoic acid. Reaction R01214 (ilvE), as in step 5 of reaction sequence 7.
2. 3-Methyl-2-oxobutanoic acid <=> 2-Dehydropantoate. 5,10-Methylenetetrahydrofolate + 3-Methyl-2-oxobutanoic acid + H2O <=> Tetrahydrofolate + 2-Dehydropantoate (R01226, EC 2.1.2.11). Catalysed by 3-methyl-2-oxobutanoate hydroxymethyltransferase: panB (QVH39_03825).
3. 2-Dehydropantoate <=> (R)-Pantoate. (R)-Pantoate + NADP+ <=> 2-Dehydropantoate + NADPH + H+ (R02472, EC 1.1.1.169). Catalysed by 2-dehydropantoate 2-reductase: panE (QVH39_04805), QVH39_05515.
4. New starting compound: L-Aspartate <=> beta-Alanine. L-Aspartate <=> beta-Alanine + CO2 (R00489, EC 4.1.1.11). Catalysed by aspartate 1-decarboxylase: panD (QVH39_03815).
5. (R)-Pantoate + beta-Alanine <=> Pantothenate. ATP + (R)-Pantoate + beta-Alanine <=> AMP + Diphosphate + Pantothenate (R02473, EC 6.3.2.1). Catalysed by pantoate--beta-alanine ligase: panC (QVH39_03820).

## Reaction sequence 45
1. Pantothenate <=> D-4'-Phosphopantothenate. ATP + Pantothenate <=> ADP + D-4'-Phosphopantothenate (R03018, EC 2.7.1.33). Catalysed by type I pantothenate kinase: coaA (QVH39_00985).
2. D-4'-Phosphopantothenate <=> (R)-4'-Phosphopantothenoyl-L-cysteine. CTP + D-4'-Phosphopantothenate + L-Cysteine <=> CMP + Diphosphate + (R)-4'-Phosphopantothenoyl-L-cysteine (R04231, EC 6.3.2.5). Catalysed by phosphopantothenoylcysteine decarboxylase / phosphopantothenate---cysteine ligase: coaBC (QVH39_00480).
3. (R)-4'-Phosphopantothenoyl-L-cysteine <=> Pantetheine 4'-phosphate. (R)-4'-Phosphopantothenoyl-L-cysteine <=> Pantetheine 4'-phosphate + CO2 (R03269, EC 4.1.1.36). Catalysed by phosphopantothenoylcysteine decarboxylase / phosphopantothenate---cysteine ligase: coaBC.
4. Pantetheine 4'-phosphate <=> Dephospho-CoA. ATP + Pantetheine 4'-phosphate <=> Diphosphate + Dephospho-CoA (R03035, EC 2.7.7.3). Catalysed by pantetheine-phosphate adenylyltransferase: coaD (QVH39_00505).
5. Dephospho-CoA <=> CoA. ATP + Dephospho-CoA <=> ADP + CoA (R00130, EC 2.7.1.24). Catalysed by dephospho-CoA kinase: coaE (QVH39_03620).

## Reaction sequence 46
1. Pimeloyl-[acyl-carrier protein] <=> 8-Amino-7-oxononanoate. Pimeloyl-[acyl-carrier protein] + L-Alanine <=> 8-Amino-7-oxononanoate + Acyl-carrier protein + CO2 (R10124, EC 2.3.1.47). Catalysed by 8-amino-7-oxononanoate synthase: bioF (QVH39_06590).
2. New starting compound: Pimeloyl-CoA <=> 8-Amino-7-oxononanoate. Pimeloyl-CoA + L-Alanine <=> 8-Amino-7-oxononanoate + CoA + CO2 (R03210, EC 2.3.1.47). Catalysed by 8-amino-7-oxononanoate synthase: bioF.
3. 8-Amino-7-oxononanoate <=> 7,8-Diaminononanoate. S-Adenosyl-L-methionine + 8-Amino-7-oxononanoate <=> S-Adenosyl-4-methylthio-2-oxobutanoate + 7,8-Diaminononanoate (R03231, EC 2.6.1.62). Catalysed by adenosylmethionine---8-amino-7-oxononanoate aminotransferase: bioA (QVH39_06580).
4. 7,8-Diaminononanoate <=> Dethiobiotin. ATP + 7,8-Diaminononanoate + CO2 <=> ADP + Orthophosphate + Dethiobiotin (R03182, EC 6.3.3.3). Catalysed by dethiobiotin synthetase: bioD (QVH39_06600), bioD (QVH39_10250).
5. Dethiobiotin <=> Biotin. Dethiobiotin + Sulfur donor + 2 S-Adenosyl-L-methionine + 2 e- + 2 H+ <=> Biotin + 2 L-Methionine + 2 5'-Deoxyadenosine (R01078, EC 2.8.1.6). Catalysed by biotin synthase: bioB (QVH39_06585).

## Reaction sequence 47
1. 3,4-Dihydroxyphenylacetate <=> 2-Hydroxy-5-carboxymethylmuconate semialdehyde. 3,4-Dihydroxyphenylacetate + Oxygen <=> 2-Hydroxy-5-carboxymethylmuconate semialdehyde (R03303, EC 1.13.11.15). Catalysed by 3,4-dihydroxyphenylacetate 2,3-dioxygenase: hpaD (QVH39_02915).
2. 2-Hydroxy-5-carboxymethylmuconate semialdehyde <=> 5-Carboxymethyl-2-hydroxymuconate. 2-Hydroxy-5-carboxymethylmuconate semialdehyde + NAD+ + H2O <=> 5-Carboxymethyl-2-hydroxymuconate + NADH + H+ (R04418, EC 1.2.1.60). Catalysed by 5-carboxymethyl-2-hydroxymuconic-semialdehyde dehydrogenase: hpaE (QVH39_02920).
3. 5-Carboxymethyl-2-hydroxymuconate <=> 5-Carboxy-2-oxohept-3-enedioate (R04379, EC 5.3.3.10). Catalysed by 5-carboxymethyl-2-hydroxymuconate isomerase: QVH39_02910.
4. 5-Carboxy-2-oxohept-3-enedioate <=> 2-Hydroxyhepta-2,4-dienedioate. 5-Carboxy-2-oxohept-3-enedioate <=> 2-Hydroxyhepta-2,4-dienedioate + CO2 (R04380, EC 4.1.1.68). Catalysed by 5-oxopent-3-ene-1,2,5-tricarboxylate decarboxylase / 2-hydroxyhepta-2,4-diene-1,7-dioate isomerase: hpaG (QVH39_02925).
5. 2-Hydroxyhepta-2,4-dienedioate <=> 2-Oxohept-3-enedioate. 2-Oxohept-3-enedioate <=> 2-Hydroxyhepta-2,4-dienedioate (R04134, EC 5.3.3.-). Catalysed by 5-oxopent-3-ene-1,2,5-tricarboxylate decarboxylase / 2-hydroxyhepta-2,4-diene-1,7-dioate isomerase: hpaG.

## Reaction sequence 48
1. Ascorbate <=> L-Ascorbate 6-phosphate. Protein N(pi)-phospho-L-histidine + Ascorbate <=> Protein histidine + L-Ascorbate 6-phosphate (R07671, EC 2.7.1.194). Catalysed by ascorbate PTS system EIIA or EIIAB component: ulaC (QVH39_02115), QVH39_16205; ascorbate PTS system EIIB component: ulaB (QVH39_02110), QVH39_16200; ascorbate PTS system EIIC component: ulaA (QVH39_02105), QVH39_16195.
2. L-Ascorbate 6-phosphate <=> 3-Dehydro-L-gulonate 6-phosphate. L-Ascorbate 6-phosphate + H2O <=> 3-Dehydro-L-gulonate 6-phosphate (R07677, EC 3.1.1.-). Catalysed by L-ascorbate 6-phosphate lactonase: ulaG (QVH39_02100).
3. 3-Dehydro-L-gulonate 6-phosphate <=> L-Xylulose 5-phosphate. 3-Dehydro-L-gulonate 6-phosphate + H+ <=> L-Xylulose 5-phosphate + CO2 (R07125, EC 4.1.1.85). Catalysed by 3-dehydro-L-gulonate-6-phosphate decarboxylase: ulaD (QVH39_00740), ulaD (QVH39_02120).
4. L-Xylulose 5-phosphate <=> L-Ribulose 5-phosphate. L-Ribulose 5-phosphate <=> L-Xylulose 5-phosphate (R03244, EC 5.1.3.22). Catalysed by L-ribulose-5-phosphate 3-epimerase: QVH39_00735, QVH39_02125.
5. L-Ribulose 5-phosphate <=> D-Xylulose 5-phosphate (R05850, EC 5.1.3.4). Catalysed by L-ribulose-5-phosphate 4-epimerase: araD (QVH39_00730), QVH39_02130, araD (QVH39_03410).

## Reaction sequence 49
1. D-Galactonate <=> 2-Dehydro-3-deoxy-D-galactonate. D-Galactonate <=> 2-Dehydro-3-deoxy-D-galactonate + H2O (R03033, EC 4.2.1.6). Catalysed by galactonate dehydratase: dgoD (QVH39_00055).
2. 2-Dehydro-3-deoxy-D-galactonate <=> 2-Dehydro-3-deoxy-6-phospho-D-galactonate. ATP + 2-Dehydro-3-deoxy-D-galactonate <=> ADP + 2-Dehydro-3-deoxy-6-phospho-D-galactonate (R03387, EC 2.7.1.58). Catalysed by 2-dehydro-3-deoxygalactonokinase: QVH39_00045.
3. 2-Dehydro-3-deoxy-6-phospho-D-galactonate <=> D-Glyceraldehyde 3-phosphate. 2-Dehydro-3-deoxy-6-phospho-D-galactonate <=> Pyruvate + D-Glyceraldehyde 3-phosphate (R01064, EC 4.1.2.21). Catalysed by 2-dehydro-3-deoxyphosphogalactonate aldolase: QVH39_00050.
4. D-Glyceraldehyde 3-phosphate <=> 3-Phospho-D-glyceroyl phosphate. Reaction R01061 (gapA, gap), as in step 6 of reaction sequence 12.
5. 3-Phospho-D-glyceroyl phosphate <=> 3-Phospho-D-glycerate. Reaction R01512 (pgk), as in step 7 of reaction sequence 12.

## Reaction sequence 50
1. D-Galacturonate <=> D-Tagaturonate (R01983, EC 5.3.1.12). Catalysed by glucuronate isomerase: uxaC.
2. D-Tagaturonate <=> D-Altronate. D-Altronate + NAD+ <=> D-Tagaturonate + NADH + H+ (R02555, EC 1.1.1.58). Catalysed by tagaturonate reductase: QVH39_11525.
3. D-Altronate <=> 2-Dehydro-3-deoxy-D-gluconate. D-Altronate <=> 2-Dehydro-3-deoxy-D-gluconate + H2O (R01540, EC 4.2.1.7). Catalysed by altronate hydrolase: QVH39_20185.
4. 2-Dehydro-3-deoxy-D-gluconate <=> 2-Dehydro-3-deoxy-6-phospho-D-gluconate. Reaction R01541 (QVH39_00905, QVH39_22005), as in step 4 of reaction sequence 41.
5. 2-Dehydro-3-deoxy-6-phospho-D-gluconate <=> Pyruvate + D-Glyceraldehyde 3-phosphate. Reaction R05605 (kdgA), as in step 5 of reaction sequence 41.

## Reaction sequence 51
1. L-Arginine <=> N2-Succinyl-L-arginine. Succinyl-CoA + L-Arginine <=> CoA + N2-Succinyl-L-arginine (R00832, EC 2.3.1.109). Catalysed by arginine N-succinyltransferase: astA (QVH39_09180).
2. N2-Succinyl-L-arginine <=> N2-Succinyl-L-ornithine. N2-Succinyl-L-arginine + 2 H2O <=> N2-Succinyl-L-ornithine + CO2 + 2 Ammonia (R04189, EC 3.5.3.23). Catalysed by succinylarginine dihydrolase: astB (QVH39_09190).
3. N2-Succinyl-L-ornithine <=> N-Succinyl-L-glutamate 5-semialdehyde. N2-Succinyl-L-ornithine + 2-Oxoglutarate <=> N-Succinyl-L-glutamate 5-semialdehyde + L-Glutamate (R04217, EC 2.6.1.81). Catalysed by succinylornithine aminotransferase: QVH39_09175.
4. N-Succinyl-L-glutamate 5-semialdehyde <=> N-Succinyl-L-glutamate. N-Succinyl-L-glutamate 5-semialdehyde + NAD+ + H2O <=> N-Succinyl-L-glutamate + NADH + H+ (R05049, EC 1.2.1.71). Catalysed by succinylglutamic semialdehyde dehydrogenase: astD (QVH39_09185).
5. N-Succinyl-L-glutamate <=> L-Glutamate. N-Succinyl-L-glutamate + H2O <=> L-Glutamate + Succinate (R00411, EC 3.5.1.96). Catalysed by succinylglutamate desuccinylase: astE (QVH39_09195).

## Reaction sequence 52
1. GTP <=> (8S)-3',8-Cyclo-7,8-dihydroguanosine 5'-triphosphate. GTP + S-Adenosyl-L-methionine + Reduced acceptor <=> (8S)-3',8-Cyclo-7,8-dihydroguanosine 5'-triphosphate + 5'-Deoxyadenosine + L-Methionine + Acceptor (R09394, EC 4.1.99.22). Catalysed by GTP 3',8-cyclase: moaA (QVH39_06620).
2. (8S)-3',8-Cyclo-7,8-dihydroguanosine 5'-triphosphate <=> Precursor Z. (8S)-3',8-Cyclo-7,8-dihydroguanosine 5'-triphosphate + H2O <=> Precursor Z + Diphosphate (R11372, EC 4.6.1.17). Catalysed by cyclic pyranopterin monophosphate synthase: moaC (QVH39_06630).
3. Precursor Z <=> Molybdopterin. Precursor Z + 2 Thiocarboxy-[sulfur-carrier protein] <=> Molybdopterin + 2 Sulfur-carrier protein (R09395, EC 2.8.1.12). Catalysed by molybdopterin synthase catalytic subunit: moaE (QVH39_06640).
4. Molybdopterin <=> Adenylated molybdopterin. ATP + Molybdopterin <=> Diphosphate + Adenylated molybdopterin (R09726, EC 2.7.7.75). Catalysed by molybdopterin adenylyltransferase: moaB (QVH39_06625); molybdopterin adenylyltransferase: mog (QVH39_03255).
5. Adenylated molybdopterin <=> Molybdoenzyme molybdenum cofactor. Adenylated molybdopterin + Molybdate <=> Molybdoenzyme molybdenum cofactor + AMP + H2O (R09735, EC 2.10.1.1). Catalysed by molybdopterin molybdotransferase: moeA (QVH39_06905).

## Reaction sequence 53
1. Uracil <=> (Z)-3-Ureidoacrylate peracid. Uracil + Reduced FMN + Oxygen <=> (Z)-3-Ureidoacrylate peracid + FMN (R09936, EC 1.14.99.46). Catalysed by pyrimidine oxygenase: rutA (QVH39_08310); flavin reductase: rutF (QVH39_08285).
2. (Z)-3-Ureidoacrylate peracid <=> (Z)-3-Peroxyaminoacrylate. (Z)-3-Ureidoacrylate peracid + H2O <=> (Z)-3-Peroxyaminoacrylate + Carbamate (R09947, EC 3.5.1.110). Catalysed by ureidoacrylate peracid hydrolase: rutB (QVH39_08305).
3. (Z)-3-Peroxyaminoacrylate <=> Aminoacrylate (R09982). Catalysed by aminoacrylate peracid reductase: rutC (QVH39_08300).
4. Aminoacrylate <=> 3-Oxopropanoate. Aminoacrylate + H2O <=> 3-Oxopropanoate + Ammonia (R09983, EC 3.5.1.-). Catalysed by aminoacrylate hydrolase: rutD (QVH39_08295).
5. 3-Oxopropanoate <=> 3-Hydroxypropanoate. 3-Hydroxypropanoate + NADP+ <=> 3-Oxopropanoate + NADPH + H+ (R09289, EC 1.1.1.-). Catalysed by 3-hydroxypropanoate dehydrogenase: QVH39_08290; 3-hydroxy acid dehydrogenase / malonic semialdehyde reductase: ydfG (QVH39_10490).

## Reaction sequence 54
1. IMP <=> N6-(1,2-Dicarboxyethyl)-AMP. GTP + IMP + L-Aspartate <=> GDP + Orthophosphate + N6-(1,2-Dicarboxyethyl)-AMP (R01135, EC 6.3.4.4). Catalysed by adenylosuccinate synthase: QVH39_02045.
2. N6-(1,2-Dicarboxyethyl)-AMP <=> AMP. N6-(1,2-Dicarboxyethyl)-AMP <=> Fumarate + AMP (R01083, EC 4.3.2.2). Catalysed by adenylosuccinate lyase: purB.
3. AMP <=> ADP. ATP + AMP <=> 2 ADP (R00127, EC 2.7.4.3). Catalysed by adenylate kinase: adk (QVH39_05120).
4. ADP <=> ATP. ATP + NDP <=> ADP + Nucleoside triphosphate (R00331, EC 2.7.4.6). Catalysed by nucleoside-diphosphate kinase: ndk.

## Reaction sequence 55
1. L-Arginine <=> Agmatine. L-Arginine <=> Agmatine + CO2 (R00566, EC 4.1.1.19). Catalysed by arginine decarboxylase: speA (QVH39_19230).
2. Agmatine <=> Putrescine. Agmatine + H2O <=> Putrescine + Urea (R01157, EC 3.5.3.11). Catalysed by agmatinase: speB (QVH39_19225).
3. New starting compound: S-Adenosyl-L-methionine <=> S-Adenosylmethioninamine. Reaction R00178 (speD), as in step 2 of reaction sequence 8.

This pathway is Metabolic pathways - Enterobacter pseudoroggenkampii.
KEGG pathway epu01100
